# Vitamin B6 metabolism - Bacillus amyloliquefaciens LFB112
KEGG pathway bamf00750
Organism: Bacillus amyloliquefaciens LFB112 (Prokaryotes > Bacteria > Bacilli > Bacillus)
The steps and any description are KEGG's general ones. This genome's genes are matched to them by orthology.
Class: Metabolism > Metabolism of cofactors and vitamins

Reactions
2-Oxo-3-hydroxy-4-phosphobutanoate <=> O-Phospho-4-hydroxy-L-threonine. O-Phospho-4-hydroxy-L-threonine + 2-Oxoglutarate <=> 2-Oxo-3-hydroxy-4-phosphobutanoate + L-Glutamate (R05085, EC 2.6.1.52). Catalysed by phosphoserine aminotransferase: U722_05205.
D-Ribose 5-phosphate + D-Glyceraldehyde 3-phosphate + L-Glutamine => Pyridoxal phosphate. D-Ribose 5-phosphate + D-Glyceraldehyde 3-phosphate + L-Glutamine <=> Pyridoxal phosphate + L-Glutamate + 3 H2O + Orthophosphate (R10089, EC 4.3.3.6). Catalysed by pyridoxal 5'-phosphate synthase pdxS subunit: U722_00080; pyridoxal 5'-phosphate synthase pdxT subunit: U722_00085.
O-Phospho-4-hydroxy-L-threonine => 4-Hydroxy-L-threonine. O-Phospho-4-hydroxy-L-threonine + H2O <=> 4-Hydroxy-L-threonine + Orthophosphate (R05086, EC 4.2.3.1). Catalysed by threonine synthase: U722_15820.
Pyridoxal => Pyridoxal phosphate. ATP + Pyridoxal <=> ADP + Pyridoxal phosphate (R00174, EC 2.7.1.35). Catalysed by pyridoxine kinase: U722_18800.
Pyridoxine => Pyridoxine phosphate. ATP + Pyridoxine <=> ADP + Pyridoxine phosphate (R01909, EC 2.7.1.35). Catalysed by pyridoxine kinase: U722_18800.
Pyridoxamine => Pyridoxamine phosphate. ATP + Pyridoxamine <=> ADP + Pyridoxamine phosphate (R02493, EC 2.7.1.35). Catalysed by pyridoxine kinase: U722_18800.

Modules complete in this genome
Pyridoxal phosphate biosynthesis, R5P + glyceraldehyde-3P + glutamine => pyridoxal-P (M00916)
